One subsystem of KBase model GCF_001307545.1, a genome-scale metabolic model of Mycolicibacterium fortuitum: 10 reactions and 11 genes.
The model file names no subsystems; reactions are grouped by the subsystem or pathway that their identifiers have in BiGG, VMH, KEGG or MetaCyc, so a group may be only a fragment of its pathway.

- 2-Aceto-2-hydroxybutanoate ⇌ (R)-3-Hydroxy-3-methyl-2-oxopentanoate in the cytosol. (S)-2-Aceto-2-hydroxybutanoate:NADP+ oxidoreductase (isomerizing) (EC 1.1.1.86, 5.4.99.3), encoded by XA26_RS11445.
- NADP + 2,3-Dihydroxy-3-methylvalerate ⇌ NADPH + H+ + (R)-3-Hydroxy-3-methyl-2-oxopentanoate in the cytosol. (R)-2,3-Dihydroxy-3-methylpentanoate:NADP+ oxidoreductase (isomerizing) (EC 1.1.1.86), encoded by XA26_RS11445.
- Pyruvate + L-Valine ⇌ L-Alanine + 3-Methyl-2-oxobutanoate in the cytosol. L-Valine:pyruvate aminotransferase (EC 2.6.1.66), encoded by XA26_RS26010.
- H2O + Acetyl-CoA + 3-Methyl-2-oxobutanoate → CoA + H+ + 2-Isopropylmalate in the cytosol. acetyl-CoA:3-methyl-2-oxobutanoate C-acetyltransferase (thioester-hydrolysing, carboxymethyl-forming) (EC 2.3.3.13, 4.1.3.12), encoded by XA26_RS14840 and XA26_RS27515.
- 2-Isopropylmalate ⇌ H2O + 2-Isopropylmaleate in the cytosol. 2-Isopropylmalate hydro-lyase (EC 4.2.1.33), encoded by XA26_RS11530 or XA26_RS11525 or (XA26_RS11525 and XA26_RS11530).
- 3-Isopropylmalate ⇌ H2O + 2-Isopropylmaleate in the cytosol. 3-Isopropylmalate hydro-lyase (EC 4.2.1.33), encoded by XA26_RS11530 or XA26_RS11525 or (XA26_RS11525 and XA26_RS11530).
- NAD + 3-Isopropylmalate ⇌ NADH + H+ + 2-isopropyl-3-oxosuccinate in the cytosol. 3-Isopropylmalate:NAD+ oxidoreductase (EC 1.1.1.85), encoded by XA26_RS11475 and XA26_RS15285.
- H2O + NAD + L-Isoleucine ⇌ NADH + NH3 + H+ + 3MOP in the cytosol. L-Isoleucine:NAD+ oxidoreductase(deaminating) (EC 1.4.1.9), encoded by XA26_RS25625.
- 2,3-Dihydroxy-3-methylvalerate → H2O + 3MOP in the cytosol. (R)-2,3-Dihydroxy-3-methylpentanoate hydro-lyase (EC 4.2.1.9), encoded by XA26_RS10220 and XA26_RS00875.
- NADP + 2,3-Dihydroxy-isovalerate ⇌ NADPH + H+ + 2-Oxo-3-hydroxyisovalerate in the cytosol. (R)-2,3-Dihydroxy-3-methylbutanoate:NADP+ oxidoreductase (isomerizing) (EC 1.1.1.86), encoded by XA26_RS11445.

Genes: XA26_RS14840, XA26_RS27515, XA26_RS11445, XA26_RS26010, XA26_RS11530, XA26_RS11525, XA26_RS11475, XA26_RS15285, XA26_RS25625, XA26_RS10220, XA26_RS00875

Subsystem: Valine, leucine and isoleucine biosynthesis